Benzoxazinoid biosynthesis in Corynebacterium diphtheriae (strain PW8)
Subsystem of Path2Models BMID000000141292, a genome-scale metabolic model of Corynebacterium diphtheriae (strain PW8). It holds 1 reaction and 4 genes.
The model assigns no subsystems; reactions are grouped by the KEGG pathway of their KEGG reaction, so a group may be only a fragment of its pathway. Arrows are two-way because the pipeline did not curate directions.

- indole + D-glyceraldehyde 3-phosphate <=> (1S,2R)-1-C-(indol-3-yl)glycerol 3-phosphate(2-) in the intracellular. (1S,2R)-1-C-(indol-3-yl)glycerol 3-phosphate D-glyceraldehyde-3-phosphate-lyase (EC 4.1.2.8, 4.2.1.20), encoded by CDPW8_2340 or MetaCyc_GHZP_2383_MONOMER or MetaCyc_GHZP_2392_MONOMER or MetaCyc_GHZP_2393_MONOMER.

Genes: CDPW8_2340, MetaCyc_GHZP_2383_MONOMER, MetaCyc_GHZP_2392_MONOMER, MetaCyc_GHZP_2393_MONOMER